KBase model GCF_000219725.1: Lipopolysaccharide biosynthesis
Organism: Gracilinema caldarium DSM 7334
16 reactions.
The model file names no subsystems; reactions are grouped by the subsystem or pathway that their identifiers have in BiGG, VMH, KEGG or MetaCyc, so a group may be only a fragment of its pathway.

1. D-glycero-beta-D-manno-heptose-7-phosphate aldose-ketose-isomerase, EC 5.3.1.28
   Sedoheptulose7-phosphate => D-Glycero-D-manno-heptose7-phosphate  (cytosol)

2. ATP:D-glycero-beta-D-manno-heptose 7-phosphate 1-phosphotransferase, EC 2.7.1.167
   ATP + D-Glycero-D-manno-heptose7-phosphate => ADP + H+ + D-Glycero-D-manno-heptose1-7-bisphosphate  (cytosol)

3. D-glycero-beta-D-manno-heptose 1,7-bisphosphate 7-phosphohydrolase, EC 3.1.3.82
   H2O + D-Glycero-D-manno-heptose1-7-bisphosphate => Phosphate + D-Glycero-D-manno-heptose1-phosphate  (cytosol)

4. ATP:D-glycero-beta-D-manno-heptose 1-phosphate adenylyltransferase, EC 2.7.7.70
   ATP + D-Glycero-D-manno-heptose1-phosphate => PPi + ADP-D-glycero-D-manno-heptose  (cytosol)

5. ADP-D-glycero-D-manno-heptose 6-epimerase, EC 5.1.3.20
   ADP-D-glycero-D-manno-heptose => ADP-L-glycero-D-manno-heptose  (cytosol)

6. (R)-3-Hydroxytetradecanoly-[acyl-carrier-protein]:UDP-N-acetyl-glucosamine 3-O-(3-hydroxytetradecanoyl)transferase, EC 2.3.1.129
   UDP-N-acetylglucosamine + H+ + HMA => UDP-3-O-(beta-hydroxymyristoyl)-N-acetylglucosamine + ACP  (cytosol)

7. UDP-3-O-[(3R)-3-hydroxymyristoyl]-N-acetylglucosamine amidohydrolase, EC 3.5.1.108
   H2O + UDP-3-O-(beta-hydroxymyristoyl)-N-acetylglucosamine => Acetate + UDP-3-O-(beta-hydroxymyristoyl)-D-glucosamine  (cytosol)

8. (3R)-3-hydroxymyristoyl-[acyl-carrier protein]:UDP-3-O-[(3R)-3-hydroxymyristoyl]-alpha-D-glucosamine N-acetyltransferase, EC 2.3.1.191
   UDP-3-O-(beta-hydroxymyristoyl)-D-glucosamine + HMA => UDP-2,3-bis(3-hydroxytetradecanoyl)glucosamine + ACP  (cytosol)

9. UDP-2,3-bis[(3R)-3-hydroxymyristoyl]-alpha-D-glucosamine 2,3-bis[(3R)-3-hydroxymyristoyl]-beta-D-glucosaminyl 1-phosphate phosphohydrolase, EC 3.6.1.54
   H2O + UDP-2,3-bis(3-hydroxytetradecanoyl)glucosamine => 2 H+ + UMP + Lipid X  (cytosol)

10. UDP-2,3-bis(3-hydroxytetradecanoyl)glucosamine:2,3-bis-(3-hydroxytetradecanoyl)-alpha-D-glucosaminyl-1-phosphate 2,3-bis(3-hydroxytetradecanoyl)-glucosaminyltransferase, EC 2.4.1.182
   UDP-2,3-bis(3-hydroxytetradecanoyl)glucosamine + Lipid X => UDP + Lipid A disaccharide  (cytosol)

11. ATP:2,3,2',3'-tetrakis(3-hydroxytetradecanoyl)-D-glucosaminyl-beta-D-1,6-glucosaminyl-alpha-phosphate 4-O'-phosphotransferase, EC 2.7.1.130
   ATP + Lipid A disaccharide => ADP + H+ + Lipid IV(A)  (cytosol)

12. CMP-3-deoxy-D-manno-oct-2-ulosonate:lipid IVA 3-deoxy-D-manno-oct-2-ulosonate transferase, EC 2.4.99.12
   CMP-KDO + Lipid IV(A) => CMP + H+ + KDO-lipid IV(A)  (cytosol)

13. CMP-3-deoxy-D-manno-oct-2-ulosonate:(KDO)-lipid IVA 3-deoxy-D-manno-oct-2-ulosonate transferase, EC 2.4.99.13
   CMP-KDO + KDO-lipid IV(A) => CMP + H+ + kdo2-lipid iva  (cytosol)

14. Endotoxin Synthesis (lauroyl transferase), EC 2.3.1.-, 2.3.1.241
   kdo2-lipid iva + Dodecanoyl-ACP => Lauroyl-KDO2-lipid IV(A) + ACP  (cytosol)

15. Endotoxin Synthesis (myristoyl transferase), EC 2.3.1.-
   Lauroyl-KDO2-lipid IV(A) + Myristoyl-ACP => kdo2-lipid a + ACP  (cytosol)

16. CTP:3-deoxy-D-manno-octulosonate cytidylyltransferase, EC 2.7.7.38
   CTP + KDO => PPi + H+ + CMP-KDO  (cytosol)